Path2Models BMID000000142669: Xylene degradation
Organism: Chamaesiphon minutus PCC 6605
1 reaction and 1 gene.
The model assigns no subsystems; reactions are grouped by the KEGG pathway of their KEGG reaction, so a group may be only a fragment of its pathway. Arrows are two-way because the pipeline did not curate directions.

1. 2-Hydroxy-5-methyl-cis,cis-muconate 2-Oxo-5-methyl-cis-muconate isomerase (MNXR30526_i), EC 5.3.2.-
   2-Hydroxy-5-methyl-cis,cis-muconate ⇌ 5-methyl-2-oxo-3-hexene-1,6-dioate  (intracellular)
   Genes: Cha6605_2167
   KEGG R05389